One subsystem of C_scindens_ATCC35704 (cumbof/muODE), a genome-scale metabolic model of an organism or community that the file does not name: 14 reactions and 8 genes.

- CTP + 2-C-methyl-D-erythritol4-phosphate <-> PPi + 4--cytidine5-diphospho-2-C-methyl-D-erythritol in the cytosol. CTP: 2-C-Methyl-D-erythritol 4-phosphate cytidylyltransferase (EC 2.7.7.60), encoded by CP036170_1_433.
- ATP + 4--cytidine5-diphospho-2-C-methyl-D-erythritol -> H+ + ADP + 2-phospho-4--cytidine5-diphospho-2-C-methyl-D-erythritol in the cytosol. ATP:4-(Cytidine 5'-diphospho)-2-C-methyl-D-erythritol 2-phosphotransferase (EC 2.7.1.148), encoded by CP036170_1_1392.
- 2-phospho-4--cytidine5-diphospho-2-C-methyl-D-erythritol -> CMP + 2-C-methyl-D-erythritol2-4-cyclodiphosphate in the cytosol. 2-Phospho-4-(cytidine 5'-diphospho)-2-C-methyl-D-erythritol CMP-lyase (cyclizing) (EC 4.6.1.12), encoded by CP036170_1_3277.
- H+ + NADH + 2-C-methyl-D-erythritol2-4-cyclodiphosphate -> H2O + NAD + 1-Hydroxy-2-methyl-2-butenyl 4-diphosphate in the cytosol. 2C-methyl-D-erythritol 2,4 cyclodiphosphate dehydratase (EC 1.17.7.3), encoded by CP036170_1_2282.
- H+ + NADPH + 1-Hydroxy-2-methyl-2-butenyl 4-diphosphate -> H2O + NADP + Isopentenyldiphosphate in the cytosol. isopentenyl-diphosphate:NAD(P)+ oxidoreductase (EC 1.17.7.4), encoded by CP036170_1_3145.
- Isopentenyldiphosphate <-> DMAPP in the cytosol. Isopentenyl-diphosphate delta3-delta2-isomerase (EC 5.3.3.2), no gene assigned.
- H2O + NAD + DMAPP -> H+ + NADH + 1-Hydroxy-2-methyl-2-butenyl 4-diphosphate in the cytosol. 1-hydroxy-2-methyl-2-(E)-butenyl 4-diphosphate reductase (dmpp) (EC 1.17.7.4), encoded by CP036170_1_3145.
- H+ + NADPH + 1-Hydroxy-2-methyl-2-butenyl 4-diphosphate -> H2O + NADP + DMAPP in the cytosol. dimethyallyl diphosphate:NADP+ oxidoreductase (EC 1.17.7.4), encoded by CP036170_1_3145.
- H+ + NADH + 1-Hydroxy-2-methyl-2-butenyl 4-diphosphate -> H2O + NAD + Isopentenyldiphosphate in the cytosol. isopentenyl-diphosphate:NAD+ oxidoreductase (EC 1.17.7.4), encoded by CP036170_1_3145.
- 2 H+ + 2-C-methyl-D-erythritol2-4-cyclodiphosphate + 2 Reducedferredoxin -> H2O + 1-Hydroxy-2-methyl-2-butenyl 4-diphosphate + 2 Oxidizedferredoxin in the cytosol. (E)-4-hydroxy-3-methylbut-2-enyl-diphosphate synthase (EC 1.17.7.3), encoded by CP036170_1_2282.
- H+ + Pyruvate + Glyceraldehyde3-phosphate -> CO2 + 1-deoxy-D-xylulose5-phosphate in the cytosol. 1-Deoxy-D-xylulose-5-phosphate pyruvate-lyase (carboxylating) (EC 2.2.1.7), encoded by CP036170_1_3045.
- NADP + 2-C-methyl-D-erythritol4-phosphate <-> H+ + NADPH + 1-deoxy-D-xylulose5-phosphate in the cytosol. 1-Deoxy-D-xylulose-5-phosphate isomeroreductase (EC 1.1.1.267), encoded by CP036170_1_2691.
- Acetyl-CoA + dTDP-4-amino-4,6-dideoxy-D-galactose -> H+ + CoA + dTDP-4-acetamido-4,6-dideoxy-D-galactose in the cytosol. dTDP-4-amino-4,6-dideoxy-D-glucose acetyltransferase (EC 2.3.1.39), encoded by CP036170_1_3277 or CP036170_1_590.
- Isopentenyl phosphate <-> DMAP in the cytosol. Isopentenyl phosphate isomerase (EC 5.3.3.2), no gene assigned.

Subsystem: methylerythritol phosphate pathway I